90241.3 (emmamglass/ProbioticsAndWomensHealth): Valine, leucine and isoleucine degradation
Organism: Lwoffella lincolnii
16 reactions and 10 genes.
The model file names no subsystems; reactions are grouped by the subsystem or pathway that their identifiers have in BiGG, VMH, KEGG or MetaCyc, so a group may be only a fragment of its pathway.
Gene identifiers with a prefix, such as bme:BMEII0495, appear to be sequence matches in KEGG and can belong to other species.

reaction | equation | compartment | EC | gene rule | PMID
Isovaleryl-Coa Dehydrogenase | Isovaleryl-CoA + FAD ⇌ Dimethylacryloyl-CoA + FADH2 | cytosol | 1.3.8.4, 1.3.99.10, 1.3.99.3 | bme:BMEII0495 or neo:CYG48_21365 or rpt:Rpal_0885 | -
Enoyl-Coa Hydratase, 3-Hydroxyisovaleryl-Coa Forming | H2O + Dimethylacryloyl-CoA ⇌ 3-Hydroxyisovaleryl-CoA | cytosol | 4.2.1.17 | prw:PsycPRwf_2100 or dex:HWD60_13890 | -
(2S,3S)-3-hydroxy-2-methylbutanoyl-CoA:NAD+ oxidoreductase | 2-methyl-3-hydroxy-butyryl-CoA + NAD ⇌ 2-Methylacetoacetyl-CoA + NADH + H+ | cytosol | 1.1.1.178, 1.1.1.35 | prw:PsycPRwf_2100 | -
Acetyl-Coa C-Acyltransferase | CoA + 2-Methylacetoacetyl-CoA ⇌ Acetyl-CoA + Propionyl-CoA | cytosol | 2.3.1.16, 2.3.1.9 | psyc:DABAL43B_2536 | -
(S)-3-Hydroxyisobutyryl-CoA hydro-lyase | Methacrylyl-CoA + H2O ⇌ (S)-3-Hydroxyisobutyryl-CoA | cytosol | 4.2.1.17 | prw:PsycPRwf_2100 or dex:HWD60_13890 | -
3-Hydroxy-2-methylpropanoate:NAD+ oxidoreductase | (2R)-3-hydroxy-2-methylpropanoate + NAD ⇌ (2S)-2-methyl-3-oxopropanoate + NADH + H+ | cytosol | 1.1.1.31, 1.1.1.35 | prw:PsycPRwf_2100 | -
Unsaturated Acyl-Coa Hydratase | 2-methyl-3-hydroxy-butyryl-CoA ⇌ Tiglyl-CoA + H2O | cytosol | 4.2.1.17 | prw:PsycPRwf_2100 or dex:HWD60_13890 | -
Valine Transaminase | 2-Oxoglutarate + L-Valine ⇌ L-Glutamate + 3-Methyl-2-oxobutanoate | cytosol | 2.6.1.42, 2.6.1.6 | pspg:AK823_06460 | -
Isoleucine Transaminase | L-Isoleucine + 2-Oxoglutarate ⇌ L-Glutamate + 3MOP | cytosol | 2.6.1.42 | pspg:AK823_06460 | -
BRANCHED-CHAINAMINOTRANSFERLEU-RXN | L-Leucine + 2-Oxoglutarate ⇌ 4MOP + L-Glutamate | cytosol | 2.6.1.42, 2.6.1.6, 2.6.1.67 | pspg:AK823_06460 | -
3-methyl-2-oxobutanoate dehydrogenase, 4-Methyl-2-oxopentanoate transforming | TPP + H+ + 4MOP ⇌ 3-Methyl-1-hydroxybutyl-TPP + CO2 | cytosol | 1.2.4.4 | vbl:L21SP4_02476 | -
3-methyl-2-oxobutanoate dehydrogenase, 3-Methyl-2-oxopentanoate transforming | TPP + H+ + 3MOP ⇌ 2-Methyl-1-hydroxybutyl-TPP + CO2 | cytosol | 1.2.4.4 | vbl:L21SP4_02476 | -
3-methyl-2-oxobutanoate dehydrogenase | TPP + H+ + 3-Methyl-2-oxobutanoate ⇌ CO2 + 2-Methyl-1-hydroxypropyl-TPP | cytosol | 1.2.4.4 | vbl:L21SP4_02476 | -
3-methyl-2-oxobutanoate dehydrogenase, 2-Methyl-1-hydroxypropyl-ThPP transforming | 2-Methyl-1-hydroxypropyl-TPP + Lipoamide ⇌ TPP + S-(2-Methylpropionyl)-dihydrolipoamide | cytosol | 1.2.4.4 | vbl:L21SP4_02476 | -
(S)-Methylmalonate semialdehyde:NAD+ oxidoreductase | 3-Oxo-2-methylpropanoate + H2O + NAD ⇌ Methylmalonate + NADH + 2 H+ | cytosol | 1.2.1.3 | bxe:Bxe_A0172 or sld:T261_0279 | -
(S)-3-Hydroxy-3-Methylglutaryl-Coa Hydro-Lyase (Trans-3-Methylglutaconyl-Coa-Forming) | HMG-CoA ⇌ 3-Methylglutaconyl-CoA + H2O | cytosol | 4.2.1.18 | - | -

Genes: bme:BMEII0495, neo:CYG48_21365, rpt:Rpal_0885, prw:PsycPRwf_2100, dex:HWD60_13890, psyc:DABAL43B_2536, pspg:AK823_06460, vbl:L21SP4_02476, bxe:Bxe_A0172, sld:T261_0279